AGORA2 Escherichia coli P0302293 10: Plant polysaccharide degradation
Organism: Escherichia coli P0302293 10
3 reactions and 1 gene.

- H2O + Melibiose => D-Galactose + D-glucose in the cytosol. a-galactosidase (melibiose) (EC 3.2.1.22), encoded by ECP030229310_RS24540.
- H2O + Stachyose <=> D-Galactose + Raffinose in the cytosol. a-galactosidase (stachyose) (EC 3.2.1.22), encoded by ECP030229310_RS24540.
- H2O + Raffinose => D-Galactose + Sucrose in the cytosol. Raffinose galactohydrolase (EC 3.2.1.22), encoded by ECP030229310_RS24540.